One subsystem of 709_or_mb1_mdr_rdr_dp_mb2_lib_bz_fix (JorgeAEP/JorgeEspejel_MasterThesis), a genome-scale metabolic model of an organism or community that the file does not name: 5 reactions and 2 genes.
The model file names no subsystems; reactions are grouped by the subsystem or pathway that their identifiers have in BiGG, VMH, KEGG or MetaCyc, so a group may be only a fragment of its pathway.

- 1,5-Diaminopentane + 2-Oxoglutarate -> L-Glutamate + H2O + H+ + Piperideine in the cytosol. Cadaverine aminotranferase, no gene assigned. MetaNetX MNXR97139.
- 5-Aminopentanoate + 2-Oxoglutarate <-> L-Glutamate + 5-Oxopentanoate in the cytosol. 5-aminopentanoate:2-oxoglutarate aminotransferase (EC 2.6.1.48), no gene assigned. Rhea 10212, 10213; KEGG R02274; MetaNetX MNXR95904.
- H2O + NAD+ + 5-Oxopentanoate <-> Glutarate + 2 H+ + NADH in the cytosol. Glutarate-semialdehyde:NAD+ oxidoreductase (EC 1.2.1.20), encoded by BFONLB_05521. Rhea 12064, 12065; KEGG R02401; MetaNetX MNXR102248.
- ATP + CoA + Glutarate -> ADP + Glutaryl-CoA mitochondria + Phosphate in the cytosol. Glutaryl-CoA synthetase (EC 6.2.1.6), no gene assigned. Rhea 14169, 14170; KEGG R02402; MetaNetX MNXR100212.
- 2 H2O + NAD+ + Piperideine -> 5-Aminopentanoate + H+ + NADH in the cytosol. Piperideine dehydrogenase (EC 1.5.1), encoded by BFONLB_03615. MetaNetX MNXR103138.

Genes: BFONLB_05521, BFONLB_03615

Subsystem: Lysine metabolism